# Metabolic pathways - Streptomyces qaidamensis (part 3 of 10)
KEGG pathway stsi01100
Organism: Streptomyces qaidamensis (Prokaryotes > Bacteria > Actinomycetota > Streptomyces)
The steps and any description are KEGG's general ones. This genome's genes are matched to them by orthology.

[Ectoine biosynthesis, aspartate => ectoine (module M00033, complete in this genome)]
(4) L-2,4-Diaminobutanoate <=> N(gamma)-Acetyldiaminobutyrate. L-2,4-Diaminobutanoate + Acetyl-CoA <=> N(gamma)-Acetyldiaminobutyrate + CoA (R06978, EC 2.3.1.178). Catalysed by L-2,4-diaminobutyric acid acetyltransferase: A4E84_09405, A4E84_36775.
(5) N(gamma)-Acetyldiaminobutyrate <=> Ectoine. N(gamma)-Acetyldiaminobutyrate <=> H2O + Ectoine (R06979, EC 4.2.1.108). Catalysed by L-ectoine synthase: ectC (A4E84_09415).

[NAD biosynthesis, aspartate => quinolinate => NAD (module M00115, complete in this genome)]
(1) L-Aspartate <=> Iminoaspartate. L-Aspartate + Oxygen <=> Iminoaspartate + Hydrogen peroxide (R00481, EC 1.4.3.16). Catalysed by L-aspartate oxidase: A4E84_22785.
(2) Iminoaspartate <=> Quinolinate. Quinolinate + 2 H2O + Orthophosphate <=> Iminoaspartate + Glycerone phosphate (R04292, EC 2.5.1.72). Catalysed by quinolinate synthase: A4E84_11170.
(3) Quinolinate <=> Nicotinate D-ribonucleotide. Nicotinate D-ribonucleotide + Diphosphate + CO2 <=> Quinolinate + 5-Phospho-alpha-D-ribose 1-diphosphate (R03348, EC 2.4.2.19). Catalysed by nicotinate-nucleotide pyrophosphorylase (carboxylating): A4E84_22790.
(4) Nicotinate D-ribonucleotide <=> Deamino-NAD+. ATP + Nicotinate D-ribonucleotide <=> Diphosphate + Deamino-NAD+ (R03005, EC 2.7.7.18). Catalysed by nicotinate-nucleotide adenylyltransferase: A4E84_13525.
(5) Deamino-NAD+ <=> NAD+. ATP + Deamino-NAD+ + L-Glutamine + H2O <=> AMP + Diphosphate + NAD+ + L-Glutamate (R00257, EC 6.3.5.1). Catalysed by NAD+ synthase (glutamine-hydrolysing): A4E84_11615.

[Pantothenate biosynthesis, valine/L-aspartate => pantothenate (module M00119, complete in this genome)]
(1) L-Valine <=> 3-Methyl-2-oxobutanoic acid. Reaction R01214 (A4E84_07635, A4E84_28270), as in step 5 of module M00019.
(2) 3-Methyl-2-oxobutanoic acid <=> 2-Dehydropantoate. 5,10-Methylenetetrahydrofolate + 3-Methyl-2-oxobutanoic acid + H2O <=> Tetrahydrofolate + 2-Dehydropantoate (R01226, EC 2.1.2.11). Catalysed by 3-methyl-2-oxobutanoate hydroxymethyltransferase: A4E84_11655.
(3) 2-Dehydropantoate <=> (R)-Pantoate. (R)-Pantoate + NADP+ <=> 2-Dehydropantoate + NADPH + H+ (R02472, EC 1.1.1.169). Catalysed by 2-dehydropantoate 2-reductase: A4E84_12265, A4E84_33735.
(4) New starting compound: L-Aspartate <=> beta-Alanine. L-Aspartate <=> beta-Alanine + CO2 (R00489, EC 4.1.1.11, 4.1.1.15). Catalysed by aspartate 1-decarboxylase: A4E84_35535; glutamate decarboxylase: A4E84_22630; tyrosine decarboxylase / aspartate 1-decarboxylase: A4E84_01155.
(5) (R)-Pantoate + beta-Alanine <=> Pantothenate. ATP + (R)-Pantoate + beta-Alanine <=> AMP + Diphosphate + Pantothenate (R02473, EC 6.3.2.1). Catalysed by pantoate--beta-alanine ligase: A4E84_22780.

[Coenzyme A biosynthesis, pantothenate => CoA (module M00120, complete in this genome)]
(1) Pantothenate <=> D-4'-Phosphopantothenate. ATP + Pantothenate <=> ADP + D-4'-Phosphopantothenate (R03018, EC 2.7.1.33). Catalysed by type I pantothenate kinase: A4E84_24440; type III pantothenate kinase: A4E84_22795.
(2) D-4'-Phosphopantothenate <=> (R)-4'-Phosphopantothenoyl-L-cysteine. CTP + D-4'-Phosphopantothenate + L-Cysteine <=> CMP + Diphosphate + (R)-4'-Phosphopantothenoyl-L-cysteine (R04231, EC 6.3.2.5). Catalysed by phosphopantothenoylcysteine decarboxylase / phosphopantothenate---cysteine ligase: A4E84_07235.
(3) (R)-4'-Phosphopantothenoyl-L-cysteine <=> Pantetheine 4'-phosphate. (R)-4'-Phosphopantothenoyl-L-cysteine <=> Pantetheine 4'-phosphate + CO2 (R03269, EC 4.1.1.36). Catalysed by phosphopantothenoylcysteine decarboxylase / phosphopantothenate---cysteine ligase: A4E84_07235.
(4) Pantetheine 4'-phosphate <=> Dephospho-CoA. ATP + Pantetheine 4'-phosphate <=> Diphosphate + Dephospho-CoA (R03035, EC 2.7.7.3). Catalysed by pantetheine-phosphate adenylyltransferase: A4E84_28545.
(5) Dephospho-CoA <=> CoA. ATP + Dephospho-CoA <=> ADP + CoA (R00130, EC 2.7.1.24). Catalysed by dephospho-CoA kinase: A4E84_10285.

[Biotin biosynthesis, pimeloyl-ACP/CoA => biotin (module M00123, complete in this genome)]
(1) Pimeloyl-[acyl-carrier protein] <=> 8-Amino-7-oxononanoate. Pimeloyl-[acyl-carrier protein] + L-Alanine <=> 8-Amino-7-oxononanoate + Acyl-carrier protein + CO2 (R10124, EC 2.3.1.47). Catalysed by 8-amino-7-oxononanoate synthase: A4E84_06120.
(2) New starting compound: Pimeloyl-CoA <=> 8-Amino-7-oxononanoate. Pimeloyl-CoA + L-Alanine <=> 8-Amino-7-oxononanoate + CoA + CO2 (R03210, EC 2.3.1.47). Catalysed by 8-amino-7-oxononanoate synthase: A4E84_06120.
(3) 8-Amino-7-oxononanoate <=> 7,8-Diaminononanoate. S-Adenosyl-L-methionine + 8-Amino-7-oxononanoate <=> S-Adenosyl-4-methylthio-2-oxobutanoate + 7,8-Diaminononanoate (R03231, EC 2.6.1.62). Catalysed by adenosylmethionine---8-amino-7-oxononanoate aminotransferase: A4E84_06130.
(4) 7,8-Diaminononanoate <=> Dethiobiotin. ATP + 7,8-Diaminononanoate + CO2 <=> ADP + Orthophosphate + Dethiobiotin (R03182, EC 6.3.3.3). Catalysed by dethiobiotin synthetase: A4E84_06135.
(5) Dethiobiotin <=> Biotin. Dethiobiotin + Sulfur donor + 2 S-Adenosyl-L-methionine + 2 e- + 2 H+ <=> Biotin + 2 L-Methionine + 2 5'-Deoxyadenosine (R01078, EC 2.8.1.6). Catalysed by biotin synthase: A4E84_06125.

[Assimilatory sulfate reduction, sulfate => H2S (module M00176, complete in this genome)]
(1) Sulfate <=> Adenylyl sulfate. ATP + Sulfate <=> Diphosphate + Adenylyl sulfate (R00529, EC 2.7.7.4). Catalysed by sulfate adenylyltransferase subunit 1: A4E84_31385; sulfate adenylyltransferase subunit 2: A4E84_31390.
(2) Adenylyl sulfate <=> 3'-Phosphoadenylyl sulfate. ATP + Adenylyl sulfate <=> ADP + 3'-Phosphoadenylyl sulfate (R00509, EC 2.7.1.25). Catalysed by adenylylsulfate kinase: A4E84_31395.
(3) 3'-Phosphoadenylyl sulfate <=> Sulfite. Thioredoxin + 3'-Phosphoadenylyl sulfate <=> Thioredoxin disulfide + Sulfite + Adenosine 3',5'-bisphosphate (R02021, EC 1.8.4.8). Catalysed by phosphoadenosine phosphosulfate reductase: A4E84_31400.
(4) Sulfite <=> Hydrogen sulfide. Hydrogen sulfide + 3 NADP+ + 3 H2O <=> Sulfite + 3 NADPH + 3 H+ (R00858, EC 1.8.1.2). Catalysed by sulfite reductase (NADPH) flavoprotein alpha-component: A4E84_30465. Alternatively: Hydrogen sulfide + 6 Oxidized ferredoxin + 3 H2O <=> Sulfite + 6 Reduced ferredoxin + 6 H+ (R00859, EC 1.8.7.1). Catalysed by sulfite reductase (ferredoxin): A4E84_31410.

[Deferoxamine biosynthesis, lysine => deferoxamine E/B (module M01053, complete in this genome)]
(1) L-Lysine <=> Cadaverine. L-Lysine <=> Cadaverine + CO2 (R00462, EC 4.1.1.18). Catalysed by lysine decarboxylase: A4E84_14665.
(2) Cadaverine <=> N-Hydroxycadaverine. Cadaverine + FADH2 + Oxygen <=> N-Hydroxycadaverine + FAD + H2O (R13598, EC 1.14.13.-). Catalysed by putrescine/cadaverine/1,3-diaminopropane N-hydroxylase: A4E84_10405, A4E84_14670.
(3) N-Hydroxycadaverine <=> N1-Hydroxy-N1-succinylcadaverine. N-Hydroxycadaverine + Succinyl-CoA <=> N1-Hydroxy-N1-succinylcadaverine + CoA (R13599, EC 2.3.1.-). Catalysed by hydroxycadaverine acyltransferase: A4E84_14675.
(4) N1-Hydroxy-N1-succinylcadaverine <=> Desferrioxamine G1. 3 N1-Hydroxy-N1-succinylcadaverine + ATP <=> Desferrioxamine G1 + Diphosphate + AMP + H2O (R13601, EC 6.3.2.-). Catalysed by desferrioxamine E synthetase: A4E84_14680.
(5) Desferrioxamine G1 <=> Desferrioxamine E. Desferrioxamine G1 + ATP <=> Desferrioxamine E + Diphosphate + AMP (R13602, EC 2.3.1.-). Catalysed by desferrioxamine E synthetase: A4E84_14680.
(6) From the product of step 2: N-Hydroxycadaverine <=> N-Hydroxy-N-acetylcadaverine. N-Hydroxycadaverine + Acetyl-CoA <=> N-Hydroxy-N-acetylcadaverine + CoA (R13600). Catalysed by hydroxycadaverine acyltransferase: A4E84_14675.
(7) N-Hydroxy-N-acetylcadaverine + N1-Hydroxy-N1-succinylcadaverine <=> Deferoxamine. Reaction R13603. No gene is listed for this step.

[GABA (gamma-Aminobutyrate) shunt (module M00027, complete in this genome)]
(1) L-Glutamate <=> 4-Aminobutanoate. L-Glutamate <=> 4-Aminobutanoate + CO2 (R00261, EC 4.1.1.15). Catalysed by glutamate decarboxylase: A4E84_22630.
(2) 4-Aminobutanoate <=> Succinate semialdehyde. 4-Aminobutanoate + 2-Oxoglutarate <=> Succinate semialdehyde + L-Glutamate (R01648, EC 2.6.1.19). Catalysed by 4-aminobutyrate aminotransferase: A4E84_03775, A4E84_33070; 4-aminobutyrate aminotransferase / (S)-3-amino-2-methylpropionate transaminase / 5-aminovalerate transaminase: A4E84_29000.
(3) Succinate semialdehyde <=> Succinate. Succinate semialdehyde + NAD+ + H2O <=> Succinate + NADH + H+ (R00713, EC 1.2.1.16). Catalysed by succinate-semialdehyde dehydrogenase / glutarate-semialdehyde dehydrogenase: A4E84_02775, A4E84_03765, A4E84_05920, gabD2 (A4E84_24675). Alternatively: Succinate semialdehyde + NADP+ + H2O <=> Succinate + NADPH + H+ (R00714, EC 1.2.1.16, 1.2.1.79). Catalysed by succinate-semialdehyde dehydrogenase / glutarate-semialdehyde dehydrogenase: A4E84_02775, A4E84_03765, A4E84_05920, gabD2.

[Methionine degradation (module M00035, complete in this genome)]
(1) L-Methionine <=> S-Adenosyl-L-methionine. Orthophosphate + Diphosphate + S-Adenosyl-L-methionine <=> ATP + L-Methionine + H2O (R00177, EC 2.5.1.6). Catalysed by S-adenosylmethionine synthetase: A4E84_07230.
(2) S-Adenosyl-L-methionine <=> S-Adenosyl-L-homocysteine. S-Adenosyl-L-methionine + DNA cytosine <=> S-Adenosyl-L-homocysteine + 5-Methylcytosine in DNA (R04858, EC 2.1.1.37). Catalysed by DNA (cytosine-5)-methyltransferase 1: A4E84_22245.
(3) S-Adenosyl-L-homocysteine <=> L-Homocysteine. S-Adenosyl-L-homocysteine + H2O <=> Adenosine + L-Homocysteine (R00192, EC 3.13.2.1). Catalysed by adenosylhomocysteinase: A4E84_15890.
(4) L-Serine + L-Homocysteine <=> L-Cystathionine. L-Serine + L-Homocysteine <=> L-Cystathionine + H2O (R01290, EC 4.2.1.22). Catalysed by cystathionine beta-synthase: A4E84_16190.

[Adenine ribonucleotide biosynthesis, IMP => ADP,ATP (module M00049, complete in this genome)]
(1) IMP <=> N6-(1,2-Dicarboxyethyl)-AMP. GTP + IMP + L-Aspartate <=> GDP + Orthophosphate + N6-(1,2-Dicarboxyethyl)-AMP (R01135, EC 6.3.4.4). Catalysed by adenylosuccinate synthase: A4E84_21890.
(2) N6-(1,2-Dicarboxyethyl)-AMP <=> AMP. N6-(1,2-Dicarboxyethyl)-AMP <=> Fumarate + AMP (R01083, EC 4.3.2.2). Catalysed by adenylosuccinate lyase: A4E84_06195.
(3) AMP <=> ADP. ATP + AMP <=> 2 ADP (R00127, EC 2.7.4.3). Catalysed by adenylate kinase: A4E84_24365.
(4) ADP <=> ATP. ATP + NDP <=> ADP + Nucleoside triphosphate (R00331, EC 2.7.4.6). Catalysed by nucleoside-diphosphate kinase: A4E84_13680.

[UDP-Glc biosynthesis, Glc => UDP-Glc (module M00549, complete in this genome)]
(1) alpha-D-Glucose <=> alpha-D-Glucose 6-phosphate. Reaction R01786 (A4E84_05025, A4E84_10975, A4E84_18080, A4E84_32435), as in step 1 of module M00001. Alternatively: Reaction R02189 (A4E84_26050), as in step 1 of module M00001.
(2) alpha-D-Glucose 6-phosphate <=> D-Glucose 1-phosphate. D-Glucose 1-phosphate <=> alpha-D-Glucose 6-phosphate (R00959, EC 5.4.2.2). Catalysed by phosphoglucomutase: A4E84_01600.
(3) D-Glucose 1-phosphate <=> UDP-glucose. UTP + D-Glucose 1-phosphate <=> Diphosphate + UDP-glucose (R00289, EC 2.7.7.9). Catalysed by UTP--glucose-1-phosphate uridylyltransferase: A4E84_16750.

[Glycine cleavage system (module M00621, complete in this genome)]
(1) Glycine + Lipoylprotein <=> [Protein]-S8-aminomethyldihydrolipoyllysine + CO2 (R03425, EC 1.4.4.2). Catalysed by glycine cleavage system P protein (glycine dehydrogenase): A4E84_06745.
(2) [Protein]-S8-aminomethyldihydrolipoyllysine + Tetrahydrofolate <=> Dihydrolipoylprotein + 5,10-Methylenetetrahydrofolate + Ammonia (R04125, EC 2.1.2.10). Catalysed by glycine cleavage system T protein (aminomethyltransferase): A4E84_27980.
(3) Dihydrolipoylprotein <=> Lipoylprotein. Dihydrolipoylprotein + NAD+ <=> Lipoylprotein + NADH + H+ (R03815, EC 1.8.1.4). Catalysed by dihydrolipoyl dehydrogenase: A4E84_11285, A4E84_31260.
(4) From the substrate of step 2: Glycine + Tetrahydrofolate <=> Ammonia + 5,10-Methylenetetrahydrofolate. Glycine + Tetrahydrofolate + NAD+ <=> 5,10-Methylenetetrahydrofolate + Ammonia + CO2 + NADH + H+ (R01221, EC 1.4.1.27). Catalysed by glycine cleavage system P protein (glycine dehydrogenase): A4E84_06745; dihydrolipoyl dehydrogenase: A4E84_11285, A4E84_31260; glycine cleavage system T protein (aminomethyltransferase): A4E84_27980; glycine cleavage system H protein: A4E84_27975.

[Galactose degradation, Leloir pathway, galactose => alpha-D-glucose-1P (module M00632, complete in this genome)]
(1) D-Galactose <=> alpha-D-Galactose (R10619, EC 5.1.3.3). Catalysed by aldose 1-epimerase: A4E84_12470, A4E84_12555, A4E84_21795.
(2) alpha-D-Galactose <=> alpha-D-Galactose 1-phosphate. ATP + alpha-D-Galactose <=> ADP + alpha-D-Galactose 1-phosphate (R01092, EC 2.7.1.6). Catalysed by galactokinase: A4E84_16495.
(3) alpha-D-Galactose 1-phosphate + UDP-glucose <=> UDP-alpha-D-galactose + D-Glucose 1-phosphate. UDP-glucose + alpha-D-Galactose 1-phosphate <=> D-Glucose 1-phosphate + UDP-alpha-D-galactose (R00955, EC 2.7.7.12). Catalysed by UDPglucose--hexose-1-phosphate uridylyltransferase: A4E84_16505.
(4) UDP-alpha-D-galactose <=> UDP-glucose. UDP-glucose <=> UDP-alpha-D-galactose (R00291, EC 5.1.3.2). Catalysed by UDP-glucose 4-epimerase: A4E84_15725, A4E84_16500, A4E84_23040, A4E84_34710, A4E84_35115.

[Leucine biosynthesis, 2-oxoisovalerate => 2-oxoisocaproate (module M00432, complete in this genome)]
(1) 3-Methyl-2-oxobutanoic acid + Acetyl-CoA <=> alpha-Isopropylmalate. alpha-Isopropylmalate + CoA <=> Acetyl-CoA + 3-Methyl-2-oxobutanoic acid + H2O (R01213, EC 2.3.3.13). Catalysed by 2-isopropylmalate synthase: A4E84_13240, A4E84_28305.
(2) alpha-Isopropylmalate => (2R,3S)-3-Isopropylmalate. alpha-Isopropylmalate <=> 2-Isopropylmaleate + H2O (R03968, EC 4.2.1.33). Catalysed by 3-isopropylmalate/(R)-2-methylmalate dehydratase large subunit: A4E84_28450; 3-isopropylmalate/(R)-2-methylmalate dehydratase small subunit: A4E84_28455. Then: (2R,3S)-3-Isopropylmalate <=> 2-Isopropylmaleate + H2O (R04001, EC 4.2.1.33). Catalysed by 3-isopropylmalate/(R)-2-methylmalate dehydratase large subunit: A4E84_28450; 3-isopropylmalate/(R)-2-methylmalate dehydratase small subunit: A4E84_28455.
(3) (2R,3S)-3-Isopropylmalate <=> 4-Methyl-2-oxopentanoate. (2R,3S)-3-Isopropylmalate + NAD+ <=> (2S)-2-Isopropyl-3-oxosuccinate + NADH + H+ (R04426, EC 1.1.1.85). Catalysed by 3-isopropylmalate dehydrogenase: A4E84_28265. Then: 4-Methyl-2-oxopentanoate + CO2 <=> (2S)-2-Isopropyl-3-oxosuccinate (R01652). Non-enzymatic.

[dTDP-L-Rha biosynthesis, Glc-1P => dTDP-L-Rha (module M00793, complete in this genome)]
(1) D-Glucose 1-phosphate <=> dTDP-glucose. dTTP + D-Glucose 1-phosphate <=> Diphosphate + dTDP-glucose (R02328, EC 2.7.7.24). Catalysed by glucose-1-phosphate thymidylyltransferase: A4E84_37905.
(2) dTDP-glucose <=> dTDP-4-oxo-6-deoxy-D-glucose. dTDP-glucose <=> dTDP-4-oxo-6-deoxy-D-glucose + H2O (R06513, EC 4.2.1.46). Catalysed by dTDP-glucose 4,6-dehydratase: A4E84_01880, A4E84_37910.
(3) dTDP-4-oxo-6-deoxy-D-glucose <=> dTDP-4-dehydro-beta-L-rhamnose (R06514, EC 5.1.3.13). Catalysed by dTDP-4-dehydrorhamnose 3,5-epimerase: A4E84_37925.
(4) dTDP-4-dehydro-beta-L-rhamnose <=> dTDP-L-rhamnose. dTDP-L-rhamnose + NADP+ <=> dTDP-4-dehydro-beta-L-rhamnose + NADPH + H+ (R02777, EC 1.1.1.133). Catalysed by dTDP-4-dehydrorhamnose reductase: A4E84_37915.

[Lipoic acid biosynthesis, plants and bacteria, octanoyl-ACP => dihydrolipoyl-E2/H (module M00881, complete in this genome)]
(1) Octanoyl-[acp] <=> [Lipoyl-carrier protein E2]-N6-octanoyl-L-lysine. Octanoyl-[acp] + Lipoyl-carrier protein E2 <=> [Lipoyl-carrier protein E2]-N6-octanoyl-L-lysine + Acyl-carrier protein (R12427, EC 2.3.1.181). Catalysed by lipoyl(octanoyl) transferase: A4E84_11355.
(2) [Lipoyl-carrier protein E2]-N6-octanoyl-L-lysine <=> Enzyme N6-(dihydrolipoyl)lysine. [Lipoyl-carrier protein E2]-N6-octanoyl-L-lysine + [Fe-S] cluster scaffold protein carrying a [4Fe-4S]2+ cluster + 2 S-Adenosyl-L-methionine + 2 Reduced [2Fe-2S] ferredoxin + 8 H+ <=> Enzyme N6-(dihydrolipoyl)lysine + [Fe-S] cluster scaffold protein + 2 Hydrogen sulfide + 4 Fe2+ + 2 L-Methionine + 2 5'-Deoxyadenosine + 2 Oxidized [2Fe-2S] ferredoxin (R12423, EC 2.8.1.8). Catalysed by lipoyl synthase: A4E84_11360.
(3) From the substrate of step 1: Octanoyl-[acp] <=> [Glycine cleavage system H]-N6-octanoyl-L-lysine. Octanoyl-[acp] + Glycine cleavage system H <=> [Glycine cleavage system H]-N6-octanoyl-L-lysine + Acyl-carrier protein (R12428, EC 2.3.1.181). Catalysed by lipoyl(octanoyl) transferase: A4E84_11355.
(4) [Glycine cleavage system H]-N6-octanoyl-L-lysine <=> Dihydrolipoylprotein. [Glycine cleavage system H]-N6-octanoyl-L-lysine + [Fe-S] cluster scaffold protein carrying a [4Fe-4S]2+ cluster + 2 S-Adenosyl-L-methionine + 2 Reduced [2Fe-2S] ferredoxin + 8 H+ <=> Dihydrolipoylprotein + [Fe-S] cluster scaffold protein + 2 Hydrogen sulfide + 4 Fe2+ + 2 L-Methionine + 2 5'-Deoxyadenosine + 2 Oxidized [2Fe-2S] ferredoxin (R12424, EC 2.8.1.8). Catalysed by lipoyl synthase: A4E84_11360.

[Proline metabolism (module M00972, complete in this genome)]
(1) L-Ornithine <=> L-Glutamate 5-semialdehyde. L-Ornithine + 2-Oxoglutarate <=> L-Glutamate 5-semialdehyde + L-Glutamate (R00667, EC 2.6.1.13). Catalysed by ornithine--oxo-acid transaminase: rocD (A4E84_06005), A4E84_34795.
(2) L-Glutamate 5-semialdehyde <=> (S)-1-Pyrroline-5-carboxylate. L-Glutamate 5-semialdehyde <=> (S)-1-Pyrroline-5-carboxylate + H2O (R03314). Non-enzymatic.
(3) (S)-1-Pyrroline-5-carboxylate <=> L-Proline. L-Proline + NAD+ <=> (S)-1-Pyrroline-5-carboxylate + NADH + H+ (R01248, EC 1.5.1.2). Catalysed by pyrroline-5-carboxylate reductase: A4E84_22985. Alternatively: L-Proline + NADP+ <=> (S)-1-Pyrroline-5-carboxylate + NADPH + H+ (R01251, EC 1.5.1.2). Catalysed by pyrroline-5-carboxylate reductase: A4E84_22985.
(4) L-Proline <=> (S)-1-Pyrroline-5-carboxylate. L-Proline + Quinone <=> (S)-1-Pyrroline-5-carboxylate + Hydroquinone (R01253, EC 1.5.5.2). Catalysed by proline dehydrogenase: A4E84_28245.

[Serine biosynthesis, glycerate-3P => serine (module M00020, complete in this genome)]
(1) 3-Phospho-D-glycerate <=> 3-Phosphonooxypyruvate. 3-Phospho-D-glycerate + NAD+ <=> 3-Phosphonooxypyruvate + NADH + H+ (R01513, EC 1.1.1.95). Catalysed by D-3-phosphoglycerate dehydrogenase / 2-oxoglutarate reductase: A4E84_13880, A4E84_22025, A4E84_28200, A4E84_39235.
(2) 3-Phosphonooxypyruvate <=> O-Phospho-L-serine. O-Phospho-L-serine + 2-Oxoglutarate <=> 3-Phosphonooxypyruvate + L-Glutamate (R04173, EC 2.6.1.52). Catalysed by phosphoserine aminotransferase: A4E84_17755.
(3) O-Phospho-L-serine <=> L-Serine. O-Phospho-L-serine + H2O <=> L-Serine + Orthophosphate (R00582, EC 3.1.3.3). Catalysed by phosphoserine phosphatase: A4E84_09120.

[C10-C20 isoprenoid biosynthesis, bacteria (module M00364, complete in this genome)]
(1) Dimethylallyl diphosphate + Isopentenyl diphosphate <=> Geranyl diphosphate. Dimethylallyl diphosphate + Isopentenyl diphosphate <=> Diphosphate + Geranyl diphosphate (R01658, EC 2.5.1.1). Catalysed by geranylgeranyl diphosphate synthase, type I: A4E84_02360, A4E84_26120, A4E84_26950, A4E84_34765, A4E84_36590, A4E84_36595.
(2) Geranyl diphosphate + Isopentenyl diphosphate <=> trans,trans-Farnesyl diphosphate. Geranyl diphosphate + Isopentenyl diphosphate <=> Diphosphate + trans,trans-Farnesyl diphosphate (R02003, EC 2.5.1.10). Catalysed by geranylgeranyl diphosphate synthase, type I: A4E84_02360, A4E84_26120, A4E84_26950, A4E84_34765, A4E84_36590, A4E84_36595.
(3) trans,trans-Farnesyl diphosphate + Isopentenyl diphosphate <=> Geranylgeranyl diphosphate. trans,trans-Farnesyl diphosphate + Isopentenyl diphosphate <=> Diphosphate + Geranylgeranyl diphosphate (R02061, EC 2.5.1.29). Catalysed by geranylgeranyl diphosphate synthase, type I: A4E84_02360, A4E84_26120, A4E84_26950, A4E84_34765, A4E84_36590, A4E84_36595.

[Proline biosynthesis, glutamate => proline (module M00015, complete in this genome)]
(1) L-Glutamate <=> L-Glutamyl 5-phosphate. ATP + L-Glutamate <=> ADP + L-Glutamyl 5-phosphate (R00239, EC 2.7.2.11). Catalysed by glutamate 5-kinase: A4E84_13555.
(2) L-Glutamyl 5-phosphate <=> L-Glutamate 5-semialdehyde. L-Glutamate 5-semialdehyde + Orthophosphate + NADP+ <=> L-Glutamyl 5-phosphate + NADPH + H+ (R03313, EC 1.2.1.41). Catalysed by glutamate-5-semialdehyde dehydrogenase: A4E84_13545.
(3) L-Glutamate 5-semialdehyde <=> (S)-1-Pyrroline-5-carboxylate. L-Glutamate 5-semialdehyde <=> (S)-1-Pyrroline-5-carboxylate + H2O (R03314). Non-enzymatic.
(4) (S)-1-Pyrroline-5-carboxylate <=> L-Proline. Reaction R01251 (A4E84_22985), as in step 3 of module M00972.

[Propanoyl-CoA metabolism, propanoyl-CoA => succinyl-CoA (module M00741, complete in this genome)]
(1) Propanoyl-CoA <=> (S)-Methylmalonyl-CoA. ATP + Propanoyl-CoA + HCO3- <=> ADP + Orthophosphate + (S)-Methylmalonyl-CoA (R01859, EC 6.4.1.3). Catalysed by propionyl-CoA carboxylase beta subunit: A4E84_38325; acetyl-CoA/propionyl-CoA/long-chain acyl-CoA carboxylase, biotin carboxylase, biotin carboxyl carrier protein: A4E84_25420; propionyl-CoA/long-chain acyl-CoA carboxylase carboxyl transferase subunit: A4E84_25440; acyl-CoA carboxylase epsilon subunit: A4E84_25435.
(2) (S)-Methylmalonyl-CoA <=> (R)-Methylmalonyl-CoA. (R)-Methylmalonyl-CoA <=> (S)-Methylmalonyl-CoA (R02765, EC 5.1.99.1). Catalysed by methylmalonyl-CoA/ethylmalonyl-CoA epimerase: A4E84_27555.
(3) (R)-Methylmalonyl-CoA <=> Succinyl-CoA (R00833, EC 5.4.99.2). Catalysed by methylmalonyl-CoA mutase: A4E84_31915, A4E84_31920; methylmalonyl-CoA mutase, N-terminal domain: A4E84_25200.

[Betaine biosynthesis, choline => betaine (module M00555, complete in this genome)]
(1) Choline <=> Betaine aldehyde. Choline + Acceptor <=> Betaine aldehyde + Reduced acceptor (R01025, EC 1.1.99.1). Catalysed by choline dehydrogenase: A4E84_39310.
(2) Betaine aldehyde <=> Betaine. Betaine aldehyde + NAD+ + H2O <=> Betaine + NADH + 2 H+ (R02565, EC 1.2.1.8). Catalysed by betaine-aldehyde dehydrogenase: A4E84_24940, A4E84_28915, A4E84_28955, A4E84_30975, A4E84_39315. Alternatively: Betaine aldehyde + NADP+ + H2O <=> Betaine + NADPH + 2 H+ (R02566, EC 1.2.1.8). Catalysed by betaine-aldehyde dehydrogenase: A4E84_24940, A4E84_28915, A4E84_28955, A4E84_30975, A4E84_39315.

[Pyruvate oxidation, pyruvate => acetyl-CoA (module M00307, complete in this genome)]
(1) Pyruvate + Thiamin diphosphate => 2-(alpha-Hydroxyethyl)thiamine diphosphate. Pyruvate + Thiamin diphosphate <=> 2-(alpha-Hydroxyethyl)thiamine diphosphate + CO2 (R00014, EC 1.2.4.1, 2.2.1.6). Catalysed by pyruvate dehydrogenase E1 component subunit alpha: A4E84_03130; pyruvate dehydrogenase E1 component subunit beta: A4E84_03135; pyruvate dehydrogenase E1 component: A4E84_11300, A4E84_12375; acetolactate synthase I/II/III large subunit: A4E84_14600, A4E84_22105, A4E84_28185; acetolactate synthase I/III small subunit: A4E84_28190.
(2) 2-(alpha-Hydroxyethyl)thiamine diphosphate + Enzyme N6-(lipoyl)lysine <=> [Dihydrolipoyllysine-residue acetyltransferase] S-acetyldihydrolipoyllysine + Thiamin diphosphate (R03270, EC 1.2.4.1). Catalysed by pyruvate dehydrogenase E1 component subunit alpha: A4E84_03130; pyruvate dehydrogenase E1 component subunit beta: A4E84_03135; pyruvate dehydrogenase E1 component: A4E84_11300, A4E84_12375.
(3) [Dihydrolipoyllysine-residue acetyltransferase] S-acetyldihydrolipoyllysine => Acetyl-CoA + Enzyme N6-(dihydrolipoyl)lysine. Acetyl-CoA + Enzyme N6-(dihydrolipoyl)lysine <=> CoA + [Dihydrolipoyllysine-residue acetyltransferase] S-acetyldihydrolipoyllysine (R02569, EC 2.3.1.12). Catalysed by pyruvate dehydrogenase E2 component (dihydrolipoyllysine-residue acetyltransferase): A4E84_03140, A4E84_11290.
- Alternative to steps 1-3: Pyruvate <=> Acetyl-CoA. Pyruvate + CoA + NAD+ <=> Acetyl-CoA + CO2 + NADH + H+ (R00209, EC 1.2.1.104). Catalysed by pyruvate dehydrogenase E1 component subunit alpha: A4E84_03130; pyruvate dehydrogenase E1 component subunit beta: A4E84_03135; pyruvate dehydrogenase E1 component: A4E84_11300, A4E84_12375; dihydrolipoyl dehydrogenase: A4E84_11285, A4E84_31260; pyruvate dehydrogenase E2 component (dihydrolipoyllysine-residue acetyltransferase): A4E84_03140, A4E84_11290. Alternatively: 2 Reduced ferredoxin + Acetyl-CoA + CO2 + 2 H+ <=> 2 Oxidized ferredoxin + Pyruvate + CoA (R01196, EC 1.2.7.11). Catalysed by 2-oxoglutarate/2-oxoacid ferredoxin oxidoreductase subunit alpha: A4E84_23930; 2-oxoglutarate/2-oxoacid ferredoxin oxidoreductase subunit beta: A4E84_23925.
(4) Enzyme N6-(dihydrolipoyl)lysine <=> Enzyme N6-(lipoyl)lysine. Reaction R07618 (A4E84_11285, A4E84_31260), as in step 6 of module M00009.

[Phosphatidylethanolamine (PE) biosynthesis, PA => PS => PE (module M00093, complete in this genome)]
(1) Phosphatidate <=> CDP-diacylglycerol. CTP + Phosphatidate <=> Diphosphate + CDP-diacylglycerol (R01799, EC 2.7.7.41). Catalysed by phosphatidate cytidylyltransferase: A4E84_28770.
(2) CDP-diacylglycerol <=> Phosphatidylserine. CDP-diacylglycerol + L-Serine <=> CMP + Phosphatidylserine (R01800, EC 2.7.8.8). Catalysed by CDP-diacylglycerol---serine O-phosphatidyltransferase: A4E84_33240.
(3) Phosphatidylserine <=> Phosphatidylethanolamine. Phosphatidylserine <=> Phosphatidylethanolamine + CO2 (R02055, EC 4.1.1.65). Catalysed by phosphatidylserine decarboxylase: A4E84_33245.

[GDP-Man biosynthesis, Fru-6P => GDP-Man (module M01000, complete in this genome)]
(1) D-Fructose 6-phosphate <=> D-Mannose 6-phosphate. D-Mannose 6-phosphate <=> D-Fructose 6-phosphate (R00772, EC 5.3.1.8). Catalysed by mannose-6-phosphate isomerase: A4E84_15900, A4E84_30685.
(2) D-Mannose 6-phosphate <=> D-Mannose 1-phosphate (R01818, EC 5.4.2.8). Catalysed by phosphomannomutase: manB (A4E84_15910), A4E84_25395; mannose-1-phosphate guanylyltransferase / phosphomannomutase: A4E84_06795.
(3) D-Mannose 1-phosphate <=> GDP-mannose. GTP + D-Mannose 1-phosphate <=> Diphosphate + GDP-mannose (R00885, EC 2.7.7.13). Catalysed by mannose-1-phosphate guanylyltransferase: A4E84_15965; mannose-1-phosphate guanylyltransferase / phosphomannomutase: A4E84_06795.

[Phosphate acetyltransferase-acetate kinase pathway, acetyl-CoA => acetate (module M00579, complete in this genome)]
(1) Acetyl-CoA <=> Acetyl phosphate. Acetyl-CoA + Orthophosphate <=> CoA + Acetyl phosphate (R00230, EC 2.3.1.8). Catalysed by phosphate acetyltransferase: A4E84_27675.
(2) Acetyl phosphate <=> Acetate. ATP + Acetate <=> ADP + Acetyl phosphate (R00315, EC 2.7.2.1). Catalysed by acetate kinase: A4E84_27670.

[Cobalamin biosynthesis, anaerobic, uroporphyrinogen III => sirohydrochlorin => cobyrinate a,c-diamide (module M00924, partly present)]
(1) Uroporphyrinogen III <=> Precorrin 2. Reaction R03194 (A4E84_07705, A4E84_23085), as in step 6 of module M00846.
(2) Precorrin 2 <=> Sirohydrochlorin. Reaction R03947 (A4E84_07705), as in step 7 of module M00846.
(3) Sirohydrochlorin <=> Cobalt-sirohydrochlorin. Sirohydrochlorin + Cobalt ion <=> Cobalt-sirohydrochlorin + 2 H+ (R05807, EC 4.99.1.3). Catalysed by sirohydrochlorin cobaltochelatase: A4E84_09375.
(4) Cobalt-sirohydrochlorin <=> Cobalt-factor III. Cobalt-sirohydrochlorin + S-Adenosyl-L-methionine <=> Cobalt-factor III + S-Adenosyl-L-homocysteine (R05808, EC 2.1.1.151). Catalysed by precorrin-2/cobalt-factor-2 C20-methyltransferase: A4E84_09350.
(5) Cobalt-factor III <=> Cobalt-precorrin 4. S-Adenosyl-L-methionine + Cobalt-factor III + Reduced acceptor <=> S-Adenosyl-L-homocysteine + Cobalt-precorrin 4 + Acceptor (R11580, EC 2.1.1.272). Catalysed by cobalt-precorrin 5A hydrolase / cobalt-factor III methyltransferase / precorrin-3B C17-methyltransferase: A4E84_09365.
(6) Cobalt-precorrin 4 <=> Cobalt-precorrin 5A. Cobalt-precorrin 4 + S-Adenosyl-L-methionine <=> Cobalt-precorrin 5A + S-Adenosyl-L-homocysteine (R05810, EC 2.1.1.271). Catalysed by precorrin-4/cobalt-precorrin-4 C11-methyltransferase: A4E84_09355.
(7) Cobalt-precorrin 5A <=> Cobalt-precorrin 5B. Cobalt-precorrin 5A + H2O <=> Cobalt-precorrin 5B + Acetaldehyde (R07772, EC 3.7.1.12). Catalysed by cobalt-precorrin 5A hydrolase / cobalt-factor III methyltransferase / precorrin-3B C17-methyltransferase: A4E84_09365.
(8) Cobalt-precorrin 5B <=> Cobalt-precorrin 6. Reaction R07773. No gene is listed for this step.
(9) Cobalt-precorrin 6 <=> Cobalt-dihydro-precorrin 6. Cobalt-precorrin 6 + NADH + H+ <=> Cobalt-dihydro-precorrin 6 + NAD+ (R05812, EC 1.3.1.106). Catalysed by precorrin-6A/cobalt-precorrin-6A reductase: A4E84_35015.
(10) Cobalt-dihydro-precorrin 6 <=> Cobalt-precorrin 7. Cobalt-dihydro-precorrin 6 + S-Adenosyl-L-methionine <=> Cobalt-precorrin 7 + S-Adenosyl-L-homocysteine + CO2 (R07774, EC 2.1.1.196). Catalysed by precorrin-6B C5,15-methyltransferase / cobalt-precorrin-6B C5,C15-methyltransferase: A4E84_07715, A4E84_09360.
(11) Cobalt-precorrin 7 <=> Cobalt-precorrin 8. Cobalt-precorrin 7 + S-Adenosyl-L-methionine <=> Cobalt-precorrin 8 + S-Adenosyl-L-homocysteine (R07775, EC 2.1.1.289). Catalysed by precorrin-6B C5,15-methyltransferase / cobalt-precorrin-6B C5,C15-methyltransferase: A4E84_07715, A4E84_09360.
(12) Cobalt-precorrin 8 <=> Cobyrinate (R05814, EC 5.4.99.60). Catalysed by precorrin-8X/cobalt-precorrin-8 methylmutase: A4E84_09370.
(13) Cobyrinate <=> Cob(II)yrinate a,c diamide. Cobyrinate + 2 L-Glutamine + 2 ATP + 2 H2O <=> Cob(II)yrinate a,c diamide + 2 L-Glutamate + 2 ADP + 2 Orthophosphate (R05815, EC 6.3.5.11). Catalysed by cobyrinic acid a,c-diamide synthase: A4E84_09345.

[Reductive citrate cycle (Arnon-Buchanan cycle) (module M00173, partly present)]
(1) Acetyl-CoA <=> Pyruvate. Reaction R01196 (A4E84_23930, A4E84_23925), as in the alternative to steps 1-3 of module M00307.
(2) Pyruvate <=> Phosphoenolpyruvate. ATP + Pyruvate + Orthophosphate <=> AMP + Phosphoenolpyruvate + Diphosphate (R00206, EC 2.7.9.1). Catalysed by pyruvate, orthophosphate dikinase: A4E84_02860, A4E84_13060.
(3) Phosphoenolpyruvate <=> Oxaloacetate. Orthophosphate + Oxaloacetate <=> H2O + Phosphoenolpyruvate + CO2 (R00345, EC 4.1.1.31). Catalysed by phosphoenolpyruvate carboxylase: A4E84_16450.
